Porphyrin and chlorophyll metabolism in an organism that the file does not name
Subsystem of Clostridium_ramosum (ChildrenGutMicrobialGEMs), a genome-scale metabolic model of an organism that the file does not name. It holds 24 reactions.

- 2 5-Aminolevulinate => H+ + 2 H2O + Porphobilinogen in the cytosol. 5-Aminolevulinate hydro-lyase(adding 5-aminolevulinate and (EC 4.2.1.24), no gene assigned.
- H2O + 4 Porphobilinogen => 4 NH3 + Hydroxymethylbilane in the cytosol. Porphobilinogen ammonia-lyase (polymerizing) (EC 2.5.1.61), no gene assigned.
- Hydroxymethylbilane <=> H2O + UroporphyrinogenIII in the cytosol. Hydroxymethylbilane hydro-lyase(cyclizing) (EC 4.2.1.75), no gene assigned.
- UroporphyrinogenIII + 2 S-Adenosyl-L-methionine <=> 2 H+ + 2 S-Adenosyl-homocysteine + Precorrin 2 in the cytosol. S-Adenosyl-L-methionine:uroporphyrin-III C-methyltransferase (EC 2.1.1.107), no gene assigned.
- NAD + Precorrin 2 <=> H+ + NADH + Sirohydrochlorin in the cytosol. S-Adenosyl-L-methionine:uroporphyrin-III C-methyltransferase (EC 1.3.1.76), no gene assigned.
- Sirohydrochlorin + Fe2+ => 2 H+ + Siroheme in the cytosol. S-Adenosyl-L-methionine:uroporphyrin-III C-methyltransferase (EC 4.99.1.4), encoded by unknown gene.
- 4 H+ + UroporphyrinogenIII => 4 CO2 + CoproporphyrinogenIII in the cytosol. Uroporphyrinogen-III carboxy-lyase (EC 4.1.1.37), encoded by unknown gene.
- 2 H+ + O2 + CoproporphyrinogenIII <=> 2 CO2 + 2 H2O + ProtoporphyrinogenIX in the cytosol. Coproporphyrinogen:oxygen oxidoreductase(decarboxylating) (EC 1.3.3.3), no gene assigned.
- 3 O2 + 2 ProtoporphyrinogenIX => 6 H2O + 2 Protoporphyrin in the cytosol. Protoporphyrinogen-IX:oxygen oxidoreductase (EC 1.3.3.4), encoded by unknown gene.
- Fe2+ + Protoporphyrin => 2 H+ + Heme in the cytosol. Protoporphyrin ferro-lyase (EC 4.99.1.1), encoded by unknown gene.
- ATP + Cbl <=> Triphosphate + Calomide in the cytosol. cob(I)alamin adenosyltransferase (EC 2.5.1.17), no gene assigned.
- ATP + Cobinamide <=> Triphosphate + Adenosyl cobinamide in the cytosol. ATP:cobinamide Cobeta-adenosyltransferase (EC 2.5.1.17), no gene assigned.
- ATP + Cob(I)yrinate diamide <=> Triphosphate + Adenosyl cobyrinate diamide in the cytosol. ATP:cob(I)yrinic acid-a,c-diamide Cobeta-adenosyltransferase (EC 2.5.1.17), no gene assigned.
- ATP + Adenosyl cobinamide => H+ + ADP + Adenosyl cobinamide phosphate in the cytosol. Adenosyl cobinamide kinase (EC 2.7.1.156), encoded by unknown gene.
- H+ + GTP + Adenosyl cobinamide phosphate => PPi + Adenosylcobinamide-GDP in the cytosol. Adenosyl cobinamide phosphate guanyltransferase (EC 2.7.7.62), encoded by unknown gene.
- Adenosylcobinamide-GDP + alpha-Ribazole => GMP + Calomide in the cytosol. Adenosylcobalamin 5'-phosphate synthase (EC 2.7.8.26), encoded by unknown gene.
- 5-Aminolevulinate <=> L-Glutamate1-semialdehyde in the cytosol. (S)-4-Amino-5-oxopentanoate 4,5-aminomutase (EC 5.4.3.8), no gene assigned.
- H+ + NADPH + L-Glutamyl-tRNA-Glu <=> NADP + L-Glutamate1-semialdehyde + tRNA-Glu in the cytosol. L-glutamate-semialdehyde: NADP+ (EC 1.2.1.70), no gene assigned.
- H+ + ATP + L-Glutamate + tRNA-Glu => PPi + AMP + L-Glutamyl-tRNA-Glu in the cytosol. L-Glutamate:tRNA(Glu) ligase (AMP-forming) (EC 6.1.1.17), no gene assigned.
- 4 H+ + O2 + 4 Fe2+ <=> 2 H2O + 4 fe3 in the cytosol. Fe(II):oxygen oxidoreductase (EC 1.16.3.1), no gene assigned.
- Nicotinate ribonucleotide + Dimethylbenzimidazole => H+ + Niacin + alpha-Ribazole 5'-phosphate in the cytosol. Nicotinate-nucleotide:dimethylbenzimidazole (EC 2.4.2.21), encoded by unknown gene.
- H2O + alpha-Ribazole 5'-phosphate => H+ + Phosphate + alpha-Ribazole in the cytosol. alpha-ribazole 5-phosphate phosphatase (EC 3.1.3.73), encoded by unknown gene.
- ADP + Phosphate + Chlorophyllide => ATP + Protochlorophyllide in the cytosol. rxn04160 (EC 1.18.-.-), encoded by unknown gene.
- 2 H+ + NADPH + Protochlorophyllide => NADP + Chlorophyllide in the cytosol. Chlorophyllide-a:NADP+ 7,8-oxidoreductase (EC 1.3.1.33), encoded by unknown gene.